One subsystem of SRR9222180.asm1 (Gibbons-Lab/2021_microbiome_course_data), a genome-scale metabolic model of an organism or community that the file does not name: 7 reactions and 5 genes.
The model file names no subsystems; reactions are grouped by the subsystem or pathway that their identifiers have in BiGG, VMH, KEGG or MetaCyc, so a group may be only a fragment of its pathway.

- Choline + NADP+ => Betaine aldehyde + H+ + NADPH in the cytosol. CHOLD3, encoded by k141_431_3 or k141_929_39.
- Betaine aldehyde + FAD + H2O => FADH2 + Glycine betaine + H+ in the cytosol. BEF, no gene assigned.
- Glycine + H+ + Lipoylprotein S2X => S Aminomethyldihydrolipoylprotein CH6NS2X + CO2 in the cytosol. Glycine-cleavage complex (EC 1.4.4.2), encoded by k141_864_41.
- 2-Oxobutanoate + CoA + NAD+ => CO2 + NADH + Propanoyl-CoA in the cytosol. 2-Oxobutanoate dehydrogenase, cytosolic, encoded by k141_864_41.
- L-Serine => 2-aminoprop-2-enoate + H2O + H+ in the cytosol. SERDA, encoded by k141_696_15.
- 2-aminoprop-2-enoate + H2O + H+ => Ammonium + Pyruvate in the cytosol. APDH, no gene assigned.
- L-Serine => H+ + Ammonia + Pyruvate in the cytosol. L-serine ammonia-lyase (EC 4.3.1.15, 4.3.1.17, 4.3.1.19), encoded by k141_1_44.

Genes: k141_431_3, k141_929_39, k141_864_41, k141_696_15, k141_1_44

Subsystem: Glycine, serine and threonine metabolism